Cardiolipin Biosynthesis CL(i-13:0/i-20:0/18:2(9Z,11Z)/i-15:0) (SMP0059511, PW060450)

Organism: Homo sapiens
Category: Disease

Summary:
Cardiolipin (CL) is an important component of the inner mitochondrial membrane where it constitutes about 20% of the total lipid composition. It is essential for the optimal function of numerous enzymes that are involved in mitochondrial energy metabolism. (Wikipedia) Cardiolipin biosynthesis occurs mainly in the mitochondria, but there also exists an alternative synthesis route for CDP-diacylglycerol that takes place in the endoplasmic reticulum. This second route may supplement this pathway. All membrane-localized enzymes are coloured dark green in the image. First, dihydroxyacetone phosphate (or glycerone phosphate) from glycolysis is used by the cytosolic enzyme glycerol-3-phosphate dehydrogenase [NAD(+)] to synthesize sn-glycerol 3-phosphate. Second, the mitochondrial outer membrane enzyme glycerol-3-phosphate acyltransferase esterifies an acyl-group to the sn-1 position of sn-glycerol 3-phosphate to form 1-acyl-sn-glycerol 3-phosphate (lysophosphatidic acid or LPA). Third, the enzyme 1-acyl-sn-glycerol-3-phosphate acyltransferase converts LPA into phosphatidic acid (PA or 1,2-diacyl-sn-glycerol 3-phosphate) by esterifying an acyl-group to the sn-2 position of the glycerol backbone. PA is then transferred to the inner mitochondrial membrane to continue cardiolipin synthesis. Fourth, magnesium-dependent phosphatidate cytidylyltransferase catalyzes the conversion of PA into CDP-diacylglycerol. Fifth, CDP-diacylglycerol--glycerol-3-phosphate 3-phosphatidyltransferase synthesizes phosphatidylglycerophosphate (PGP). Sixth, phosphatidylglycerophosphatase and protein-tyrosine phosphatase dephosphorylates PGP to form phosphatidylglycerol (PG). Last, cardiolipin synthase catalyzes the synthesis of cardiolipin by transferring a phosphatidyl group from a second CDP-diacylglycerol to PG. It requires a divalent metal cation cofactor. Newly synthesized cardiolipins undergo remodeling, a process carried out by the enzyme tafazzin. A mutated tafazzin gene disrupts this post-synthetic remodeling and causes Barth syndrome (BTHS), an X-linked human disease (PMID: 16973164). BTHS patients seem to lack acyl specificity and consequently, many potential cardiolipin species can exist (PMID: 16226238).

Reactions:
1. NADH + Dihydroxyacetone phosphate + Hydrogen Ion => NAD + Glycerol 3-phosphate; enzyme: Glycerol-3-phosphate dehydrogenase [NAD(+)], cytoplasmic (GPD1)
2. Isotridecanoyl-CoA + Glycerol 3-phosphate => Coenzyme A + LPA(i-13:0/0:0); enzyme: Glycerol-3-phosphate acyltransferase 1, mitochondrial (GPAM)
3. LPA(i-13:0/0:0) + Isoeicosanoyl-CoA => Coenzyme A + PA(i-13:0/i-20:0); enzyme: 1-acyl-sn-glycerol-3-phosphate acyltransferase epsilon (AGPAT5)
4. Cytidine triphosphate + PA(i-13:0/i-20:0) => CDP-DG(i-13:0/i-20:0) + Pyrophosphate; enzyme: Phosphatidate cytidylyltransferase 2 (CDS2); EC 2.7.7.41
5. CDP-DG(i-13:0/i-20:0) + Glycerol 3-phosphate => Cytidine monophosphate + PGP(i-13:0/i-20:0); enzyme: CDP-diacylglycerol--glycerol-3-phosphate 3-phosphatidyltransferase, mitochondrial (PGS1); EC 2.7.8.5
6. Water + PGP(i-13:0/i-20:0) => PG(i-13:0/i-20:0) + Phosphate; enzyme: Phosphatidylglycerophosphatase and protein-tyrosine phosphatase 1 (PTPMT1)
7. PG(i-13:0/i-20:0) + CDP-DG(18:2(9Z,11Z)/i-15:0) => Cytidine monophosphate + CL(i-13:0/i-20:0/18:2(9Z,11Z)/i-15:0); enzyme: Cardiolipin synthase (CRLS1)

Linked pathways:
Glycolysis via Dihydroxyacetone phosphate

Proteins:
Phosphatidate cytidylyltransferase 2 (CDS2, O95674); Cardiolipin synthase (CRLS1, Q9UJA2); CDP-diacylglycerol--glycerol-3-phosphate 3-phosphatidyltransferase, mitochondrial (PGS1, Q32NB8); Glycerol-3-phosphate acyltransferase 1, mitochondrial (GPAM, Q9HCL2); Glycerol-3-phosphate dehydrogenase [NAD(+)], cytoplasmic (GPD1, P21695); Phosphatidylglycerophosphatase and protein-tyrosine phosphatase 1 (PTPMT1, Q8WUK0); 1-acyl-sn-glycerol-3-phosphate acyltransferase epsilon (AGPAT5, Q9NUQ2)

Metabolites:
CDP-DG(18:2(9Z,11Z)/i-15:0); CDP-DG(i-13:0/i-20:0); CL(i-13:0/i-20:0/18:2(9Z,11Z)/i-15:0); Coenzyme A; Cytidine monophosphate; Cytidine triphosphate; Dihydroxyacetone phosphate; Glycerol 3-phosphate; Hydrogen Ion; Isoeicosanoyl-CoA; Isotridecanoyl-CoA; LPA(i-13:0/0:0); NAD; NADH; PA(i-13:0/i-20:0); PG(i-13:0/i-20:0); PGP(i-13:0/i-20:0); Phosphate; Pyrophosphate; Water

References:
PMID 16678169, PMID 21173190, PMID 22409430, PMID 18238778, PMID 16460752, PMID 24549054, PMID 7772607, PMID 14702039, PMID 17974005